One subsystem of Mergem of iYO844 translated to bigg (mergem v1.1.0) (felipeg210303/GEMcompare), a genome-scale metabolic model of an organism or community that the file does not name: 9 reactions and 8 genes.
The model file names no subsystems; reactions are grouped by the subsystem or pathway that their identifiers have in BiGG, VMH, KEGG or MetaCyc, so a group may be only a fragment of its pathway.

reaction | equation | compartment | EC | gene rule | PMID
quercetin 2,3-dioxygenase | o2 + quc -> 2pcpgc + co | cytoplasm | 1.13.11.24 | BG11109 | -
galactarate dehydratase | galctr-D -> 5d4dglcr + h2o | cytoplasm | 4.2.1.42 | BG11163 | -
alpha-N-arabinofuranosidase | Larab + 3 h2o -> 3 arab-L | extracellular | - | BG11985 or BG11900 | -
aldehyde dehydrogenase (decanal, NAD) | dcal + h2o + nad -> dca + 2 h + nadh | cytoplasm | - | BG11355 or BG11903 or BG12582 | -
aldehyde dehydrogenase (pentadecanal, NAD) | h2o + nad + ptdcal -> 2 h + nadh + ptdca | cytoplasm | - | BG11355 or BG11903 or BG12582 | -
aldehyde dehydrogenase (hexadecanal, NAD) | h2o + hxdcal + nad -> 2 h + hdca + nadh | cytoplasm | 1.2.1.3, 1.2.1.48, 1.2.1.5 | BG11355 or BG12582 or BG11903 | -
aldehyde dehydrogenase (nonanal, NAD) | h2o + nad + nonal -> 2 h + nadh + nona | cytoplasm | - | BG12582 or BG11355 or BG11903 | -
a-galactosidase (stachyose) | h2o + stchs -> gal + raffin | cytoplasm | 3.2.1.22, 3.2.1.26 | BG12615 | -
isomaltulose synthase | sucr <-> pala | cytoplasm | 5.4.99.11 | - | -

Genes: BG11109, BG11163, BG11985, BG11900, BG11355, BG11903, BG12582, BG12615

Subsystem: Carbohydrates and related molecules